modelPP_hLF (edkerk/pcSecYeastSpecies): Reactions with no subsystem (part 66 of 115)
Organism: Komagataella phaffii GS115
18092 reactions and 849 genes.

13433. PAS_chr3_0528 folding into c
   PAS_chr3_0528_peptide -> PAS_chr3_0528_folding  (cytoplasm)

13434. PAS_chr3_0528 Misfolding
   PAS_chr3_0528_folding -> PAS_chr3_0528_misfolding  (cytoplasm)

13435. PAS_chr3_0528 Misfolding
   PAS_chr3_0528_misfolding -> PAS_chr3_0528_subunit  (cytoplasm)

13436. r_PAS_chr3_0528_subunit_degradation
   577 H2O + 577 ATP + PAS_chr3_0528_subunit -> 577 H+ + 577 Phosphate + 13 L-Glutamine + 32 L-Glutamate + 577 ADP + 8 L-Methionine + 31 L-Serine + 40 L-Alanine + 25 L-Aspartate + 29 Glycine + 16 L-Asparagine + 11 L-Arginine + 6 L-Tryptophan + 16 L-Phenylalanine + 34 L-Lysine + 16 L-Tyrosine + 27 L-Threonine + 6 L-Cysteine + 46 L-Leucine + 5 L-Histidine + 34 L-Valine + 22 L-Proline + 28 L-Isoleucine  (cytoplasm)

13437. PAS_chr3_0535_Post_translation_PSTA_sec_RAC_complex
   PAS_chr3_0535_peptide -> PAS_chr3_0535_translocate_1  (cytoplasm)

13438. PAS_chr3_0535_Post_translation_PSTA_sec_Ssa1_Ydj1_Snl1_complex
   H2O + ATP + PAS_chr3_0535_translocate_1 -> H+ + Phosphate + ADP + PAS_chr3_0535_translocate_2  (cytoplasm)

13439. PAS_chr3_0535_Post_translation_PSTA_sec_SEC61SEC63C_complex
   PAS_chr3_0535_translocate_2 -> PAS_chr3_0535_translocate_3  (cytoplasm)

13440. PAS_chr3_0535_ERNG_NG_OSTC_complex ER N-glycosylation
   (Glc)3(GlcNAc)2(Man)9(PP-Dol)1 + PAS_chr3_0535 -> Dolichyl phosphate + PAS_chr3_0535_G3M9  (endoplasmic reticulum)

13441. PAS_chr3_0535_ERNG_FLI_NG_Cwh41p_complex ER Glycan trimming I
   H2O + PAS_chr3_0535_G3M9 -> D-Glucose + PAS_chr3_0535_G2M9  (endoplasmic reticulum)

13442. PAS_chr3_0535_ERNG_FLII_NG_Rot2p_complex ER Glycan trimming II
   H2O + PAS_chr3_0535_G2M9 -> D-Glucose + PAS_chr3_0535_G1M9  (endoplasmic reticulum)

13443. PAS_chr3_0535_ERNG_FLIII_NG_Rot2p_complex ER Glycan trimming III
   H2O + PAS_chr3_0535_G1M9 -> D-Glucose + PAS_chr3_0535_M9  (endoplasmic reticulum)

13444. PAS_chr3_0535_ERNG_FLIV_NG_Mns1p_complex ER demanosylation I
   H2O + PAS_chr3_0535_M9 -> D-Mannose + PAS_chr3_0535_M8  (endoplasmic reticulum)

13445. PAS_chr3_0535_M8_COPII_TransM_ERGL1B_sec_Sec12p_Sar1p_Sec23p_Sec24p_Bet1p_Bos1p_complex Pre budding complex forming for soluble proteins
   H2O + GTP + PAS_chr3_0535_M8 -> Phosphate + H+ + GDP + PAS_chr3_0535_M8_COP_coated  (endoplasmic reticulum)

13446. PAS_chr3_0535_M8_COPII_TransM_ERGL1B_sec_Sec12p_Sar1p_Shl23p_Lst1p_Bet1p_Bos1p_complex Pre budding complex forming for soluble proteins
   H2O + GTP + PAS_chr3_0535_M8 -> Phosphate + H+ + GDP + PAS_chr3_0535_M8_COP_coated  (endoplasmic reticulum)

13447. PAS chr3 0535 M9 ERAD misfold sec Kar2p complex
   10 ATP + 10 H2O + PAS_chr3_0535_M9 -> 10 ADP + 10 Phosphate + 10 H+ + PAS_chr3_0535_M9_misf  (endoplasmic reticulum)

13448. PAS chr3 0535 M9 ERAD2B
   PAS_chr3_0535_M9_misf -> PAS_chr3_0535_M9_misf_G1  (endoplasmic reticulum)

13449. PAS_chr3_0535_M9_ER demanosylation_s_ERAD3A_sec_Mns1p_complex
   H2O + PAS_chr3_0535_M9_misf_G1 -> D-Mannose + PAS_chr3_0535_M9_misf_G2  (endoplasmic reticulum)

13450. PAS_chr3_0535_M9_ERNG_FL_NG_Htm1p_Pdi1P complex ER demanosylation
   H2O + PAS_chr3_0535_M9_misf_G2 -> D-Mannose + PAS_chr3_0535_M9_misf_G3  (endoplasmic reticulum)

13451. PAS chr3 0535 M9 GPImisfoldII
   PAS_chr3_0535_M9_misf_G3 -> PAS_chr3_0535_M9_misf_G4  (endoplasmic reticulum)

13452. PAS chr3 0535 M9 sec Ubc6p Ubc7p Hrd1p Hrd3p Der1p complex
   PAS_chr3_0535_M9_misf_G4 -> PAS_chr3_0535_M9_misf_G5  (endoplasmic reticulum)

13453. PAS chr3 0535 M9 ERADM2 sec Ubc6p Ubc7p Doa10p complex
   PAS_chr3_0535_M9_misf_G4 -> PAS_chr3_0535_M9_misf_G5  (endoplasmic reticulum)

13454. PAS chr3 0535 M9 cycle accumulation
   PAS_chr3_0535_M9_misf -> PAS_chr3_0535_M9_misf2  (endoplasmic reticulum)

13455. PAS chr3 0535 M9 cycle accumulation sec acc kar2p complex
   100 ATP + 100 H2O + PAS_chr3_0535_M9_misf2 -> 100 ADP + 100 Phosphate + 100 H+ + PAS_chr3_0535_M9_misfolding_acc  (endoplasmic reticulum)

13456. PAS_chr3_0552 signal peptide recognition
   PAS_chr3_0552_peptide -> PAS_chr3_0552_translocate_1  (cytoplasm)

13457. PAS_chr3_0552 signal peptide recognition
   PAS_chr3_0552_translocate_1 -> PAS_chr3_0552_translocate_2  (cytoplasm)

13458. Biding of PAS_chr3_0552-SRPC-SRC to the translocator SEC61C SRCPC and SRC dissociation
   2 H2O + 2 GTP + PAS_chr3_0552_translocate_2 -> H+ + 2 Phosphate + 2 GDP + PAS_chr3_0552_translocate_3  (cytoplasm)

13459. Biding of PAS_chr3_0552-SRPC-SRC to the translocator SEC61C alternative SRCPC and SRC dissociation
   2 H2O + 2 GTP + PAS_chr3_0552_translocate_2 -> H+ + 2 Phosphate + 2 GDP + PAS_chr3_0552_translocate_3  (cytoplasm)

13460. PAS_chr3_0552_ERNG_NG_OSTC_complex ER N-glycosylation
   2 (Glc)3(GlcNAc)2(Man)9(PP-Dol)1 + PAS_chr3_0552 -> 2 Dolichyl phosphate + PAS_chr3_0552_G3M9  (endoplasmic reticulum)

13461. PAS_chr3_0552_ERNG_FLI_NG_Cwh41p_complex ER Glycan trimming I
   2 H2O + PAS_chr3_0552_G3M9 -> 2 D-Glucose + PAS_chr3_0552_G2M9  (endoplasmic reticulum)

13462. PAS_chr3_0552_ERNG_FLII_NG_Rot2p_complex ER Glycan trimming II
   2 H2O + PAS_chr3_0552_G2M9 -> 2 D-Glucose + PAS_chr3_0552_G1M9  (endoplasmic reticulum)

13463. PAS_chr3_0552_ERNG_FLIII_NG_Rot2p_complex ER Glycan trimming III
   2 H2O + PAS_chr3_0552_G1M9 -> 2 D-Glucose + PAS_chr3_0552_M9  (endoplasmic reticulum)

13464. PAS_chr3_0552_ERNG_FLIV_NG_Mns1p_complex ER demanosylation I
   2 H2O + PAS_chr3_0552_M9 -> 2 D-Mannose + PAS_chr3_0552_M8  (endoplasmic reticulum)

13465. PAS_chr3_0552_M8_COPII_TransM_ERGL1B_sec_Sec12p_Sar1p_Sec23p_Sec24p_Bet1p_Bos1p_complex Pre budding complex forming for soluble proteins
   H2O + GTP + PAS_chr3_0552_M8 -> Phosphate + H+ + GDP + PAS_chr3_0552_M8_COP_coated  (endoplasmic reticulum)

13466. PAS_chr3_0552_M8_COPII_TransM_ERGL1B_sec_Sec12p_Sar1p_Shl23p_Lst1p_Bet1p_Bos1p_complex Pre budding complex forming for soluble proteins
   H2O + GTP + PAS_chr3_0552_M8 -> Phosphate + H+ + GDP + PAS_chr3_0552_M8_COP_coated  (endoplasmic reticulum)

13467. PAS chr3 0552 M9 ERAD misfold sec Kar2p complex
   8 ATP + 8 H2O + PAS_chr3_0552_M9 -> 8 ADP + 8 Phosphate + 8 H+ + PAS_chr3_0552_M9_misf  (endoplasmic reticulum)

13468. PAS chr3 0552 M9 ERAD2B
   PAS_chr3_0552_M9_misf -> PAS_chr3_0552_M9_misf_G1  (endoplasmic reticulum)

13469. PAS_chr3_0552_M9_ER demanosylation_s_ERAD3A_sec_Mns1p_complex
   2 H2O + PAS_chr3_0552_M9_misf_G1 -> 2 D-Mannose + PAS_chr3_0552_M9_misf_G2  (endoplasmic reticulum)

13470. PAS_chr3_0552_M9_ERNG_FL_NG_Htm1p_Pdi1P complex ER demanosylation
   2 H2O + PAS_chr3_0552_M9_misf_G2 -> 2 D-Mannose + PAS_chr3_0552_M9_misf_G3  (endoplasmic reticulum)

13471. PAS chr3 0552 M9 GPImisfoldII
   PAS_chr3_0552_M9_misf_G3 -> PAS_chr3_0552_M9_misf_G4  (endoplasmic reticulum)

13472. PAS chr3 0552 M9 sec Ubc6p Ubc7p Hrd1p Hrd3p Der1p complex
   PAS_chr3_0552_M9_misf_G4 -> PAS_chr3_0552_M9_misf_G5  (endoplasmic reticulum)

13473. PAS chr3 0552 M9 ERADM2 sec Ubc6p Ubc7p Doa10p complex
   PAS_chr3_0552_M9_misf_G4 -> PAS_chr3_0552_M9_misf_G5  (endoplasmic reticulum)

13474. PAS chr3 0552 M9 cycle accumulation
   PAS_chr3_0552_M9_misf -> PAS_chr3_0552_M9_misf2  (endoplasmic reticulum)

13475. PAS chr3 0552 M9 cycle accumulation sec acc kar2p complex
   80 ATP + 80 H2O + PAS_chr3_0552_M9_misf2 -> 80 ADP + 80 Phosphate + 80 H+ + PAS_chr3_0552_M9_misfolding_acc  (endoplasmic reticulum)

13476. PAS_chr3_0561_Post_translation_PSTA_sec_RAC_complex
   PAS_chr3_0561_peptide -> PAS_chr3_0561_translocate_1  (cytoplasm)

13477. PAS_chr3_0561_Post_translation_PSTA_sec_Ssa1_Ydj1_Snl1_complex
   H2O + ATP + PAS_chr3_0561_translocate_1 -> H+ + Phosphate + ADP + PAS_chr3_0561_translocate_2  (cytoplasm)

13478. PAS_chr3_0561_Post_translation_PSTA_sec_SEC61SEC63C_complex
   PAS_chr3_0561_translocate_2 -> PAS_chr3_0561_translocate_3  (cytoplasm)

13479. PAS_chr3_0561_ERNG_NG_OSTC_complex ER N-glycosylation
   3 (Glc)3(GlcNAc)2(Man)9(PP-Dol)1 + PAS_chr3_0561 -> 3 Dolichyl phosphate + PAS_chr3_0561_G3M9  (endoplasmic reticulum)

13480. PAS_chr3_0561_ERNG_FLI_NG_Cwh41p_complex ER Glycan trimming I
   3 H2O + PAS_chr3_0561_G3M9 -> 3 D-Glucose + PAS_chr3_0561_G2M9  (endoplasmic reticulum)

13481. PAS_chr3_0561_ERNG_FLII_NG_Rot2p_complex ER Glycan trimming II
   3 H2O + PAS_chr3_0561_G2M9 -> 3 D-Glucose + PAS_chr3_0561_G1M9  (endoplasmic reticulum)

13482. PAS_chr3_0561_ERNG_FLIII_NG_Rot2p_complex ER Glycan trimming III
   3 H2O + PAS_chr3_0561_G1M9 -> 3 D-Glucose + PAS_chr3_0561_M9  (endoplasmic reticulum)

13483. PAS_chr3_0561_ERNG_FLIV_NG_Mns1p_complex ER demanosylation I
   3 H2O + PAS_chr3_0561_M9 -> 3 D-Mannose + PAS_chr3_0561_M8  (endoplasmic reticulum)

13484. PAS_chr3_0561_M8_COPII_TransM_ERGL1B_sec_Sec12p_Sar1p_Sec23p_Sec24p_Bet1p_Bos1p_complex Pre budding complex forming for soluble proteins
   H2O + GTP + PAS_chr3_0561_M8 -> Phosphate + H+ + GDP + PAS_chr3_0561_M8_COP_coated  (endoplasmic reticulum)

13485. PAS_chr3_0561_M8_COPII_TransM_ERGL1B_sec_Sec12p_Sar1p_Shl23p_Lst1p_Bet1p_Bos1p_complex Pre budding complex forming for soluble proteins
   H2O + GTP + PAS_chr3_0561_M8 -> Phosphate + H+ + GDP + PAS_chr3_0561_M8_COP_coated  (endoplasmic reticulum)

13486. PAS chr3 0561 M9 ERAD misfold sec Kar2p complex
   16 ATP + 16 H2O + PAS_chr3_0561_M9 -> 16 ADP + 16 Phosphate + 16 H+ + PAS_chr3_0561_M9_misf  (endoplasmic reticulum)

13487. PAS chr3 0561 M9 ERAD2B
   PAS_chr3_0561_M9_misf -> PAS_chr3_0561_M9_misf_G1  (endoplasmic reticulum)

13488. PAS_chr3_0561_M9_ER demanosylation_s_ERAD3A_sec_Mns1p_complex
   3 H2O + PAS_chr3_0561_M9_misf_G1 -> 3 D-Mannose + PAS_chr3_0561_M9_misf_G2  (endoplasmic reticulum)

13489. PAS_chr3_0561_M9_ERNG_FL_NG_Htm1p_Pdi1P complex ER demanosylation
   3 H2O + PAS_chr3_0561_M9_misf_G2 -> 3 D-Mannose + PAS_chr3_0561_M9_misf_G3  (endoplasmic reticulum)

13490. PAS chr3 0561 M9 GPImisfoldII
   PAS_chr3_0561_M9_misf_G3 -> PAS_chr3_0561_M9_misf_G4  (endoplasmic reticulum)

13491. PAS chr3 0561 M9 sec Ubc6p Ubc7p Hrd1p Hrd3p Der1p complex
   PAS_chr3_0561_M9_misf_G4 -> PAS_chr3_0561_M9_misf_G5  (endoplasmic reticulum)

13492. PAS chr3 0561 M9 ERADM2 sec Ubc6p Ubc7p Doa10p complex
   PAS_chr3_0561_M9_misf_G4 -> PAS_chr3_0561_M9_misf_G5  (endoplasmic reticulum)

13493. PAS chr3 0561 M9 cycle accumulation
   PAS_chr3_0561_M9_misf -> PAS_chr3_0561_M9_misf2  (endoplasmic reticulum)

13494. PAS chr3 0561 M9 cycle accumulation sec acc kar2p complex
   160 ATP + 160 H2O + PAS_chr3_0561_M9_misf2 -> 160 ADP + 160 Phosphate + 160 H+ + PAS_chr3_0561_M9_misfolding_acc  (endoplasmic reticulum)

13495. PAS_chr3_0566 folding into c
   PAS_chr3_0566_peptide -> PAS_chr3_0566_folding  (cytoplasm)

13496. PAS_chr3_0566 Misfolding
   PAS_chr3_0566_folding -> PAS_chr3_0566_misfolding  (cytoplasm)

13497. PAS_chr3_0566 Misfolding
   PAS_chr3_0566_misfolding -> PAS_chr3_0566_subunit  (cytoplasm)

13498. r_PAS_chr3_0566_subunit_degradation
   507 H2O + 507 ATP + PAS_chr3_0566_subunit -> 507 H+ + 507 Phosphate + 12 L-Glutamine + 25 L-Glutamate + 507 ADP + 6 L-Methionine + 32 L-Serine + 36 L-Alanine + 18 L-Aspartate + 30 Glycine + 20 L-Asparagine + 11 L-Arginine + 2 L-Tryptophan + 16 L-Phenylalanine + 27 L-Lysine + 14 L-Tyrosine + 20 L-Threonine + L-Cysteine + 37 L-Leucine + 9 L-Histidine + 35 L-Valine + 15 L-Proline + 25 L-Isoleucine  (cytoplasm)

13499. PAS_chr3_0569 folding into c
   PAS_chr3_0569_peptide -> PAS_chr3_0569_folding  (cytoplasm)

13500. PAS_chr3_0569 Misfolding
   PAS_chr3_0569_folding -> PAS_chr3_0569_misfolding  (cytoplasm)

13501. PAS_chr3_0569 Misfolding
   PAS_chr3_0569_misfolding -> PAS_chr3_0569_subunit  (cytoplasm)

13502. r_PAS_chr3_0569_subunit_degradation
   877 H2O + 877 ATP + PAS_chr3_0569_subunit -> 877 H+ + 877 Phosphate + 22 L-Glutamine + 39 L-Glutamate + 877 ADP + 13 L-Methionine + 43 L-Serine + 38 L-Alanine + 30 L-Aspartate + 59 Glycine + 39 L-Asparagine + 30 L-Arginine + 6 L-Tryptophan + 34 L-Phenylalanine + 38 L-Lysine + 31 L-Tyrosine + 44 L-Threonine + 8 L-Cysteine + 74 L-Leucine + 16 L-Histidine + 49 L-Valine + 30 L-Proline + 33 L-Isoleucine  (cytoplasm)

13503. PAS_chr3_0579_Post_translation_PSTA_sec_RAC_complex
   PAS_chr3_0579_peptide -> PAS_chr3_0579_translocate_1  (cytoplasm)

13504. PAS_chr3_0579_Post_translation_PSTA_sec_Ssa1_Ydj1_Snl1_complex
   H2O + ATP + PAS_chr3_0579_translocate_1 -> H+ + Phosphate + ADP + PAS_chr3_0579_translocate_2  (cytoplasm)

13505. PAS_chr3_0579_Post_translation_PSTA_sec_SEC61SEC63C_complex
   PAS_chr3_0579_translocate_2 -> PAS_chr3_0579_translocate_3  (cytoplasm)

13506. PAS_chr3_0579_ERNG_NG_OSTC_complex ER N-glycosylation
   2 (Glc)3(GlcNAc)2(Man)9(PP-Dol)1 + PAS_chr3_0579 -> 2 Dolichyl phosphate + PAS_chr3_0579_G3M9  (endoplasmic reticulum)

13507. PAS_chr3_0579_ERNG_FLI_NG_Cwh41p_complex ER Glycan trimming I
   2 H2O + PAS_chr3_0579_G3M9 -> 2 D-Glucose + PAS_chr3_0579_G2M9  (endoplasmic reticulum)

13508. PAS_chr3_0579_ERNG_FLII_NG_Rot2p_complex ER Glycan trimming II
   2 H2O + PAS_chr3_0579_G2M9 -> 2 D-Glucose + PAS_chr3_0579_G1M9  (endoplasmic reticulum)

13509. PAS_chr3_0579_ERNG_FLIII_NG_Rot2p_complex ER Glycan trimming III
   2 H2O + PAS_chr3_0579_G1M9 -> 2 D-Glucose + PAS_chr3_0579_M9  (endoplasmic reticulum)

13510. PAS_chr3_0579_ERNG_FLIV_NG_Mns1p_complex ER demanosylation I
   2 H2O + PAS_chr3_0579_M9 -> 2 D-Mannose + PAS_chr3_0579_M8  (endoplasmic reticulum)

13511. PAS_chr3_0579_M8_s_COPII_normal_ERGL1A_sec_Sec12p_Sar1p_Sec23p_Sec24p_Erv29p_Bet1p_Bos1p_complex Pre budding complex forming for soluble proteins
   H2O + GTP + PAS_chr3_0579_M8 -> Phosphate + H+ + GDP + PAS_chr3_0579_M8_COP_coated  (endoplasmic reticulum)

13512. PAS_chr3_0579_M8_s_COPII_normal_ERGL1A_sec_Sec12p_Sar1p_Shl23p_Lst1p_Erv29p_Bet1p_Bos1p_complex Pre budding complex forming for soluble proteins
   H2O + GTP + PAS_chr3_0579_M8 -> Phosphate + H+ + GDP + PAS_chr3_0579_M8_COP_coated  (endoplasmic reticulum)

13513. PAS chr3 0579 M9 ERAD misfold sec Kar2p complex
   17 ATP + 17 H2O + PAS_chr3_0579_M9 -> 17 ADP + 17 Phosphate + 17 H+ + PAS_chr3_0579_M9_misf  (endoplasmic reticulum)

13514. PAS chr3 0579 M9 ERAD2B
   PAS_chr3_0579_M9_misf -> PAS_chr3_0579_M9_misf_G1  (endoplasmic reticulum)

13515. PAS_chr3_0579_M9_ER demanosylation_s_ERAD3A_sec_Mns1p_complex
   2 H2O + PAS_chr3_0579_M9_misf_G1 -> 2 D-Mannose + PAS_chr3_0579_M9_misf_G2  (endoplasmic reticulum)

13516. PAS_chr3_0579_M9_ERNG_FL_NG_Htm1p_Pdi1P complex ER demanosylation
   2 H2O + PAS_chr3_0579_M9_misf_G2 -> 2 D-Mannose + PAS_chr3_0579_M9_misf_G3  (endoplasmic reticulum)

13517. PAS chr3 0579 M9 GPImisfoldII
   PAS_chr3_0579_M9_misf_G3 -> PAS_chr3_0579_M9_misf_G4  (endoplasmic reticulum)

13518. PAS_chr3_0579_M9_Survaliancecplx formation of misfoled protein_Yos9p_Hrd3p_Hrd1p_Usa1p_Der1p
   PAS_chr3_0579_M9_misf_G4 -> PAS_chr3_0579_M9_misf_G5  (endoplasmic reticulum)

13519. PAS chr3 0579 M9 cycle accumulation
   PAS_chr3_0579_M9_misf -> PAS_chr3_0579_M9_misf2  (endoplasmic reticulum)

13520. PAS chr3 0579 M9 cycle accumulation sec acc kar2p complex
   170 ATP + 170 H2O + PAS_chr3_0579_M9_misf2 -> 170 ADP + 170 Phosphate + 170 H+ + PAS_chr3_0579_M9_misfolding_acc  (endoplasmic reticulum)

13521. PAS_chr3_0591 folding into c
   PAS_chr3_0591_peptide -> PAS_chr3_0591_folding  (cytoplasm)

13522. PAS_chr3_0591 Misfolding
   PAS_chr3_0591_folding -> PAS_chr3_0591_misfolding  (cytoplasm)

13523. PAS_chr3_0591 Misfolding
   PAS_chr3_0591_misfolding -> PAS_chr3_0591_subunit  (cytoplasm)

13524. r_PAS_chr3_0591_subunit_degradation
   488 H2O + 488 ATP + PAS_chr3_0591_subunit -> 488 H+ + 488 Phosphate + 14 L-Glutamine + 21 L-Glutamate + 488 ADP + 12 L-Methionine + 36 L-Serine + 23 L-Alanine + 19 L-Aspartate + 32 Glycine + 16 L-Asparagine + 13 L-Arginine + 2 L-Tryptophan + 17 L-Phenylalanine + 20 L-Lysine + 11 L-Tyrosine + 25 L-Threonine + 8 L-Cysteine + 33 L-Leucine + 7 L-Histidine + 26 L-Valine + 14 L-Proline + 28 L-Isoleucine  (cytoplasm)

13525. PAS_chr3_0597_Post_translation_PSTA_sec_RAC_complex
   PAS_chr3_0597_peptide -> PAS_chr3_0597_translocate_1  (cytoplasm)

13526. PAS_chr3_0597_Post_translation_PSTA_sec_Ssa1_Ydj1_Snl1_complex
   H2O + ATP + PAS_chr3_0597_translocate_1 -> H+ + Phosphate + ADP + PAS_chr3_0597_translocate_2  (cytoplasm)

13527. PAS_chr3_0597_Post_translation_PSTA_sec_SEC61SEC63C_complex
   PAS_chr3_0597_translocate_2 -> PAS_chr3_0597_translocate_3  (cytoplasm)

13528. PAS_chr3_0602_Post_translation_PSTA_sec_RAC_complex
   PAS_chr3_0602_peptide -> PAS_chr3_0602_translocate_1  (cytoplasm)

13529. PAS_chr3_0602_Post_translation_PSTA_sec_Ssa1_Ydj1_Snl1_complex
   H2O + ATP + PAS_chr3_0602_translocate_1 -> H+ + Phosphate + ADP + PAS_chr3_0602_translocate_2  (cytoplasm)

13530. PAS_chr3_0602_Post_translation_PSTA_sec_SEC61SEC63C_complex
   PAS_chr3_0602_translocate_2 -> PAS_chr3_0602_translocate_3  (cytoplasm)

13531. PAS_chr3_0604 folding into c
   PAS_chr3_0604_peptide -> PAS_chr3_0604_folding  (cytoplasm)

13532. PAS_chr3_0604 Misfolding
   PAS_chr3_0604_folding -> PAS_chr3_0604_misfolding  (cytoplasm)

13533. PAS_chr3_0604 Misfolding
   PAS_chr3_0604_misfolding -> PAS_chr3_0604_subunit  (cytoplasm)

13534. r_PAS_chr3_0604_subunit_degradation
   443 H2O + 443 ATP + PAS_chr3_0604_subunit -> 443 H+ + 443 Phosphate + 14 L-Glutamine + 28 L-Glutamate + 443 ADP + 4 L-Methionine + 32 L-Serine + 19 L-Alanine + 16 L-Aspartate + 23 Glycine + 20 L-Asparagine + 10 L-Arginine + 2 L-Tryptophan + 8 L-Phenylalanine + 17 L-Lysine + 12 L-Tyrosine + 21 L-Threonine + 6 L-Cysteine + 32 L-Leucine + 6 L-Histidine + 29 L-Valine + 14 L-Proline + 29 L-Isoleucine  (cytoplasm)

13535. PAS_chr3_0606 folding into c
   PAS_chr3_0606_peptide -> PAS_chr3_0606_folding  (cytoplasm)

13536. PAS_chr3_0606 Misfolding
   PAS_chr3_0606_folding -> PAS_chr3_0606_misfolding  (cytoplasm)

13537. PAS_chr3_0606 Misfolding
   PAS_chr3_0606_misfolding -> PAS_chr3_0606_subunit  (cytoplasm)

13538. r_PAS_chr3_0606_subunit_degradation
   2750 H2O + 2750 ATP + PAS_chr3_0606_subunit -> 2750 H+ + 2750 Phosphate + 72 L-Glutamine + 126 L-Glutamate + 2750 ADP + 39 L-Methionine + 198 L-Serine + 93 L-Alanine + 138 L-Aspartate + 88 Glycine + 120 L-Asparagine + 89 L-Arginine + 24 L-Tryptophan + 128 L-Phenylalanine + 137 L-Lysine + 67 L-Tyrosine + 121 L-Threonine + 31 L-Cysteine + 260 L-Leucine + 51 L-Histidine + 104 L-Valine + 69 L-Proline + 162 L-Isoleucine  (cytoplasm)

13539. PAS_chr3_0620_Post_translation_PSTA_sec_RAC_complex
   PAS_chr3_0620_peptide -> PAS_chr3_0620_translocate_1  (cytoplasm)

13540. PAS_chr3_0620_Post_translation_PSTA_sec_Ssa1_Ydj1_Snl1_complex
   H2O + ATP + PAS_chr3_0620_translocate_1 -> H+ + Phosphate + ADP + PAS_chr3_0620_translocate_2  (cytoplasm)

13541. PAS_chr3_0620_Post_translation_PSTA_sec_SEC61SEC63C_complex
   PAS_chr3_0620_translocate_2 -> PAS_chr3_0620_translocate_3  (cytoplasm)

13542. PAS_chr3_0630 folding into c
   PAS_chr3_0630_peptide -> PAS_chr3_0630_folding  (cytoplasm)

13543. PAS_chr3_0630 Misfolding
   PAS_chr3_0630_folding -> PAS_chr3_0630_misfolding  (cytoplasm)

13544. PAS_chr3_0630 Misfolding
   PAS_chr3_0630_misfolding -> PAS_chr3_0630_subunit  (cytoplasm)

13545. r_PAS_chr3_0630_subunit_degradation
   371 H2O + 371 ATP + PAS_chr3_0630_subunit -> 371 H+ + 371 Phosphate + 13 L-Glutamine + 21 L-Glutamate + 371 ADP + 6 L-Methionine + 20 L-Serine + 8 L-Alanine + 17 L-Aspartate + 8 Glycine + 18 L-Asparagine + 12 L-Arginine + 5 L-Tryptophan + 12 L-Phenylalanine + 21 L-Lysine + 10 L-Tyrosine + 16 L-Threonine + 4 L-Cysteine + 36 L-Leucine + 12 L-Histidine + 11 L-Valine + 12 L-Proline + 25 L-Isoleucine  (cytoplasm)

13546. PAS_chr3_0634 folding into c
   PAS_chr3_0634_peptide -> PAS_chr3_0634_folding  (cytoplasm)

13547. PAS_chr3_0634 Misfolding
   PAS_chr3_0634_folding -> PAS_chr3_0634_misfolding  (cytoplasm)

13548. PAS_chr3_0634 Misfolding
   PAS_chr3_0634_misfolding -> PAS_chr3_0634_subunit  (cytoplasm)

13549. r_PAS_chr3_0634_subunit_degradation
   536 H2O + 536 ATP + PAS_chr3_0634_subunit -> 536 H+ + 536 Phosphate + 11 L-Glutamine + 31 L-Glutamate + 536 ADP + 14 L-Methionine + 30 L-Serine + 40 L-Alanine + 25 L-Aspartate + 38 Glycine + 15 L-Asparagine + 13 L-Arginine + L-Tryptophan + 15 L-Phenylalanine + 27 L-Lysine + 18 L-Tyrosine + 14 L-Threonine + 7 L-Cysteine + 28 L-Leucine + 13 L-Histidine + 23 L-Valine + 22 L-Proline + 29 L-Isoleucine  (cytoplasm)

13550. PAS_chr3_0646 folding into c
   PAS_chr3_0646_peptide -> PAS_chr3_0646_folding  (cytoplasm)

13551. PAS_chr3_0646 Misfolding
   PAS_chr3_0646_folding -> PAS_chr3_0646_misfolding  (cytoplasm)

13552. PAS_chr3_0646 Misfolding
   PAS_chr3_0646_misfolding -> PAS_chr3_0646_subunit  (cytoplasm)

13553. r_PAS_chr3_0646_subunit_degradation
   2215 H2O + 2215 ATP + PAS_chr3_0646_subunit -> 2215 H+ + 2215 Phosphate + 77 L-Glutamine + 127 L-Glutamate + 2215 ADP + 32 L-Methionine + 159 L-Serine + 86 L-Alanine + 124 L-Aspartate + 82 Glycine + 85 L-Asparagine + 121 L-Arginine + 29 L-Tryptophan + 65 L-Phenylalanine + 128 L-Lysine + 52 L-Tyrosine + 85 L-Threonine + 8 L-Cysteine + 141 L-Leucine + 47 L-Histidine + 90 L-Valine + 71 L-Proline + 96 L-Isoleucine  (cytoplasm)

13554. PAS_chr3_0648 folding into c
   PAS_chr3_0648_peptide -> PAS_chr3_0648_folding  (cytoplasm)

13555. PAS_chr3_0648 Misfolding
   PAS_chr3_0648_folding -> PAS_chr3_0648_misfolding  (cytoplasm)

13556. PAS_chr3_0648 Misfolding
   PAS_chr3_0648_misfolding -> PAS_chr3_0648_subunit  (cytoplasm)

13557. r_PAS_chr3_0648_subunit_degradation
   448 H2O + 448 ATP + PAS_chr3_0648_subunit -> 448 H+ + 448 Phosphate + 10 L-Glutamine + 19 L-Glutamate + 448 ADP + 12 L-Methionine + 18 L-Serine + 40 L-Alanine + 18 L-Aspartate + 29 Glycine + 17 L-Asparagine + 14 L-Arginine + 2 L-Tryptophan + 15 L-Phenylalanine + 20 L-Lysine + 7 L-Tyrosine + 23 L-Threonine + 5 L-Cysteine + 31 L-Leucine + 7 L-Histidine + 32 L-Valine + 13 L-Proline + 14 L-Isoleucine  (cytoplasm)

13558. PAS_chr3_0649_Post_translation_PSTA_sec_RAC_complex
   PAS_chr3_0649_peptide -> PAS_chr3_0649_translocate_1  (cytoplasm)

13559. PAS_chr3_0649_Post_translation_PSTA_sec_Ssa1_Ydj1_Snl1_complex
   H2O + ATP + PAS_chr3_0649_translocate_1 -> H+ + Phosphate + ADP + PAS_chr3_0649_translocate_2  (cytoplasm)

13560. PAS_chr3_0649_Post_translation_PSTA_sec_SEC61SEC63C_complex
   PAS_chr3_0649_translocate_2 -> PAS_chr3_0649_translocate_3  (cytoplasm)

13561. PAS_chr3_0649_ERNG_NG_OSTC_complex ER N-glycosylation
   (Glc)3(GlcNAc)2(Man)9(PP-Dol)1 + PAS_chr3_0649 -> Dolichyl phosphate + PAS_chr3_0649_G3M9  (endoplasmic reticulum)

13562. PAS_chr3_0649_ERNG_FLI_NG_Cwh41p_complex ER Glycan trimming I
   H2O + PAS_chr3_0649_G3M9 -> D-Glucose + PAS_chr3_0649_G2M9  (endoplasmic reticulum)

13563. PAS_chr3_0649_ERNG_FLII_NG_Rot2p_complex ER Glycan trimming II
   H2O + PAS_chr3_0649_G2M9 -> D-Glucose + PAS_chr3_0649_G1M9  (endoplasmic reticulum)

13564. PAS_chr3_0649_ERNG_FLIII_NG_Rot2p_complex ER Glycan trimming III
   H2O + PAS_chr3_0649_G1M9 -> D-Glucose + PAS_chr3_0649_M9  (endoplasmic reticulum)

13565. PAS_chr3_0649_ERNG_FLIV_NG_Mns1p_complex ER demanosylation I
   H2O + PAS_chr3_0649_M9 -> D-Mannose + PAS_chr3_0649_M8  (endoplasmic reticulum)

13566. PAS_chr3_0649_M8_COPII_TransM_ERGL1B_sec_Sec12p_Sar1p_Sec23p_Sec24p_Bet1p_Bos1p_complex Pre budding complex forming for soluble proteins
   H2O + GTP + PAS_chr3_0649_M8 -> Phosphate + H+ + GDP + PAS_chr3_0649_M8_COP_coated  (endoplasmic reticulum)

13567. PAS_chr3_0649_M8_COPII_TransM_ERGL1B_sec_Sec12p_Sar1p_Shl23p_Lst1p_Bet1p_Bos1p_complex Pre budding complex forming for soluble proteins
   H2O + GTP + PAS_chr3_0649_M8 -> Phosphate + H+ + GDP + PAS_chr3_0649_M8_COP_coated  (endoplasmic reticulum)

13568. PAS chr3 0649 M9 ERAD misfold sec Kar2p complex
   13 ATP + 13 H2O + PAS_chr3_0649_M9 -> 13 ADP + 13 Phosphate + 13 H+ + PAS_chr3_0649_M9_misf  (endoplasmic reticulum)

13569. PAS chr3 0649 M9 ERAD2B
   PAS_chr3_0649_M9_misf -> PAS_chr3_0649_M9_misf_G1  (endoplasmic reticulum)

13570. PAS_chr3_0649_M9_ER demanosylation_s_ERAD3A_sec_Mns1p_complex
   H2O + PAS_chr3_0649_M9_misf_G1 -> D-Mannose + PAS_chr3_0649_M9_misf_G2  (endoplasmic reticulum)

13571. PAS_chr3_0649_M9_ERNG_FL_NG_Htm1p_Pdi1P complex ER demanosylation
   H2O + PAS_chr3_0649_M9_misf_G2 -> D-Mannose + PAS_chr3_0649_M9_misf_G3  (endoplasmic reticulum)

13572. PAS chr3 0649 M9 GPImisfoldII
   PAS_chr3_0649_M9_misf_G3 -> PAS_chr3_0649_M9_misf_G4  (endoplasmic reticulum)

13573. PAS_chr3_0649_M9_Survaliancecplx formation of misfoled protein_Yos9p_Hrd3p_Hrd1p_Usa1p_Der1p
   PAS_chr3_0649_M9_misf_G4 -> PAS_chr3_0649_M9_misf_G5  (endoplasmic reticulum)

13574. PAS chr3 0649 M9 cycle accumulation
   PAS_chr3_0649_M9_misf -> PAS_chr3_0649_M9_misf2  (endoplasmic reticulum)

13575. PAS chr3 0649 M9 cycle accumulation sec acc kar2p complex
   130 ATP + 130 H2O + PAS_chr3_0649_M9_misf2 -> 130 ADP + 130 Phosphate + 130 H+ + PAS_chr3_0649_M9_misfolding_acc  (endoplasmic reticulum)

13576. PAS_chr3_0667 folding into c
   PAS_chr3_0667_peptide -> PAS_chr3_0667_folding  (cytoplasm)

13577. PAS_chr3_0667 Misfolding
   PAS_chr3_0667_folding -> PAS_chr3_0667_misfolding  (cytoplasm)

13578. PAS_chr3_0667 Misfolding
   PAS_chr3_0667_misfolding -> PAS_chr3_0667_subunit  (cytoplasm)

13579. r_PAS_chr3_0667_subunit_degradation
   258 H2O + 258 ATP + PAS_chr3_0667_subunit -> 258 H+ + 258 Phosphate + 5 L-Glutamine + 21 L-Glutamate + 258 ADP + 2 L-Methionine + 13 L-Serine + 12 L-Alanine + 12 L-Aspartate + 13 Glycine + 10 L-Asparagine + 13 L-Arginine + 2 L-Tryptophan + 6 L-Phenylalanine + 16 L-Lysine + 6 L-Tyrosine + 11 L-Threonine + 2 L-Cysteine + 18 L-Leucine + 5 L-Histidine + 10 L-Valine + 7 L-Proline + 16 L-Isoleucine  (cytoplasm)

13580. PAS_chr3_0674_Post_translation_PSTA_sec_RAC_complex
   PAS_chr3_0674_peptide -> PAS_chr3_0674_translocate_1  (cytoplasm)

13581. PAS_chr3_0674_Post_translation_PSTA_sec_Ssa1_Ydj1_Snl1_complex
   H2O + ATP + PAS_chr3_0674_translocate_1 -> H+ + Phosphate + ADP + PAS_chr3_0674_translocate_2  (cytoplasm)

13582. PAS_chr3_0674_Post_translation_PSTA_sec_SEC61SEC63C_complex
   PAS_chr3_0674_translocate_2 -> PAS_chr3_0674_translocate_3  (cytoplasm)

13583. PAS_chr3_0674_ERNG_NG_OSTC_complex ER N-glycosylation
   2 (Glc)3(GlcNAc)2(Man)9(PP-Dol)1 + PAS_chr3_0674 -> 2 Dolichyl phosphate + PAS_chr3_0674_G3M9  (endoplasmic reticulum)

13584. PAS_chr3_0674_ERNG_FLI_NG_Cwh41p_complex ER Glycan trimming I
   2 H2O + PAS_chr3_0674_G3M9 -> 2 D-Glucose + PAS_chr3_0674_G2M9  (endoplasmic reticulum)

13585. PAS_chr3_0674_ERNG_FLII_NG_Rot2p_complex ER Glycan trimming II
   2 H2O + PAS_chr3_0674_G2M9 -> 2 D-Glucose + PAS_chr3_0674_G1M9  (endoplasmic reticulum)

13586. PAS_chr3_0674_ERNG_FLIII_NG_Rot2p_complex ER Glycan trimming III
   2 H2O + PAS_chr3_0674_G1M9 -> 2 D-Glucose + PAS_chr3_0674_M9  (endoplasmic reticulum)

13587. PAS_chr3_0674_ERNG_FLIV_NG_Mns1p_complex ER demanosylation I
   2 H2O + PAS_chr3_0674_M9 -> 2 D-Mannose + PAS_chr3_0674_M8  (endoplasmic reticulum)

13588. PAS_chr3_0674_M8_COPII_TransM_ERGL1B_sec_Sec12p_Sar1p_Sec23p_Sec24p_Bet1p_Bos1p_complex Pre budding complex forming for soluble proteins
   H2O + GTP + PAS_chr3_0674_M8 -> Phosphate + H+ + GDP + PAS_chr3_0674_M8_COP_coated  (endoplasmic reticulum)

13589. PAS_chr3_0674_M8_COPII_TransM_ERGL1B_sec_Sec12p_Sar1p_Shl23p_Lst1p_Bet1p_Bos1p_complex Pre budding complex forming for soluble proteins
   H2O + GTP + PAS_chr3_0674_M8 -> Phosphate + H+ + GDP + PAS_chr3_0674_M8_COP_coated  (endoplasmic reticulum)

13590. PAS chr3 0674 M9 ERAD misfold sec Kar2p complex
   13 ATP + 13 H2O + PAS_chr3_0674_M9 -> 13 ADP + 13 Phosphate + 13 H+ + PAS_chr3_0674_M9_misf  (endoplasmic reticulum)

13591. PAS chr3 0674 M9 ERAD2B
   PAS_chr3_0674_M9_misf -> PAS_chr3_0674_M9_misf_G1  (endoplasmic reticulum)

13592. PAS_chr3_0674_M9_ER demanosylation_s_ERAD3A_sec_Mns1p_complex
   2 H2O + PAS_chr3_0674_M9_misf_G1 -> 2 D-Mannose + PAS_chr3_0674_M9_misf_G2  (endoplasmic reticulum)

13593. PAS_chr3_0674_M9_ERNG_FL_NG_Htm1p_Pdi1P complex ER demanosylation
   2 H2O + PAS_chr3_0674_M9_misf_G2 -> 2 D-Mannose + PAS_chr3_0674_M9_misf_G3  (endoplasmic reticulum)

13594. PAS chr3 0674 M9 GPImisfoldII
   PAS_chr3_0674_M9_misf_G3 -> PAS_chr3_0674_M9_misf_G4  (endoplasmic reticulum)

13595. PAS_chr3_0674_M9_Survaliancecplx formation of misfoled protein_Yos9p_Hrd3p_Hrd1p_Usa1p_Der1p
   PAS_chr3_0674_M9_misf_G4 -> PAS_chr3_0674_M9_misf_G5  (endoplasmic reticulum)

13596. PAS chr3 0674 M9 cycle accumulation
   PAS_chr3_0674_M9_misf -> PAS_chr3_0674_M9_misf2  (endoplasmic reticulum)

13597. PAS chr3 0674 M9 cycle accumulation sec acc kar2p complex
   130 ATP + 130 H2O + PAS_chr3_0674_M9_misf2 -> 130 ADP + 130 Phosphate + 130 H+ + PAS_chr3_0674_M9_misfolding_acc  (endoplasmic reticulum)

13598. PAS_chr3_0675 folding into c
   PAS_chr3_0675_peptide -> PAS_chr3_0675_folding  (cytoplasm)

13599. PAS_chr3_0675 Misfolding
   PAS_chr3_0675_folding -> PAS_chr3_0675_misfolding  (cytoplasm)

13600. PAS_chr3_0675 Misfolding
   PAS_chr3_0675_misfolding -> PAS_chr3_0675_subunit  (cytoplasm)

13601. r_PAS_chr3_0675_subunit_degradation
   748 H2O + 748 ATP + PAS_chr3_0675_subunit -> 748 H+ + 748 Phosphate + 8 L-Glutamine + 41 L-Glutamate + 748 ADP + 12 L-Methionine + 38 L-Serine + 49 L-Alanine + 48 L-Aspartate + 35 Glycine + 14 L-Asparagine + 30 L-Arginine + 12 L-Tryptophan + 24 L-Phenylalanine + 43 L-Lysine + 24 L-Tyrosine + 28 L-Threonine + 9 L-Cysteine + 41 L-Leucine + 17 L-Histidine + 32 L-Valine + 33 L-Proline + 39 L-Isoleucine  (cytoplasm)

13602. PAS_chr3_0676 folding into c
   PAS_chr3_0676_peptide -> PAS_chr3_0676_folding  (cytoplasm)

13603. PAS_chr3_0676 Misfolding
   PAS_chr3_0676_folding -> PAS_chr3_0676_misfolding  (cytoplasm)

13604. PAS_chr3_0676 Misfolding
   PAS_chr3_0676_misfolding -> PAS_chr3_0676_subunit  (cytoplasm)

13605. r_PAS_chr3_0676_subunit_degradation
   534 H2O + 534 ATP + PAS_chr3_0676_subunit -> 534 H+ + 534 Phosphate + 16 L-Glutamine + 32 L-Glutamate + 534 ADP + 5 L-Methionine + 43 L-Serine + 23 L-Alanine + 24 L-Aspartate + 28 Glycine + 19 L-Asparagine + 11 L-Arginine + 4 L-Tryptophan + 20 L-Phenylalanine + 39 L-Lysine + 11 L-Tyrosine + 19 L-Threonine + 5 L-Cysteine + 39 L-Leucine + 5 L-Histidine + 25 L-Valine + 19 L-Proline + 25 L-Isoleucine  (cytoplasm)

13606. PAS_chr3_0693 folding into c
   PAS_chr3_0693_peptide -> PAS_chr3_0693_folding  (cytoplasm)

13607. PAS_chr3_0693 Misfolding
   PAS_chr3_0693_folding -> PAS_chr3_0693_misfolding  (cytoplasm)

13608. PAS_chr3_0693 Misfolding
   PAS_chr3_0693_misfolding -> PAS_chr3_0693_subunit  (cytoplasm)

13609. r_PAS_chr3_0693_subunit_degradation
   325 H2O + 325 ATP + PAS_chr3_0693_subunit -> 325 H+ + 325 Phosphate + 10 L-Glutamine + 20 L-Glutamate + 325 ADP + 4 L-Methionine + 17 L-Serine + 12 L-Alanine + 15 L-Aspartate + 16 Glycine + 9 L-Asparagine + 21 L-Arginine + 5 L-Tryptophan + 5 L-Phenylalanine + 12 L-Lysine + 14 L-Tyrosine + 9 L-Threonine + 3 L-Cysteine + 26 L-Leucine + 7 L-Histidine + 16 L-Valine + 12 L-Proline + 18 L-Isoleucine  (cytoplasm)

13610. PAS_chr3_0704 folding into c
   PAS_chr3_0704_peptide -> PAS_chr3_0704_folding  (cytoplasm)

13611. PAS_chr3_0704 Misfolding
   PAS_chr3_0704_folding -> PAS_chr3_0704_misfolding  (cytoplasm)

13612. PAS_chr3_0704 Misfolding
   PAS_chr3_0704_misfolding -> PAS_chr3_0704_subunit  (cytoplasm)

13613. r_PAS_chr3_0704_subunit_degradation
   299 H2O + 299 ATP + PAS_chr3_0704_subunit -> 299 H+ + 299 Phosphate + 7 L-Glutamine + 32 L-Glutamate + 299 ADP + 3 L-Methionine + 16 L-Serine + 24 L-Alanine + 14 L-Aspartate + 8 Glycine + 6 L-Asparagine + 12 L-Arginine + 9 L-Phenylalanine + 29 L-Lysine + 3 L-Tyrosine + 6 L-Threonine + 26 L-Leucine + 19 L-Valine + 2 L-Proline + 15 L-Isoleucine  (cytoplasm)

13614. PAS_chr3_0726 folding into c
   PAS_chr3_0726_peptide -> PAS_chr3_0726_folding  (cytoplasm)

13615. PAS_chr3_0726 Misfolding
   PAS_chr3_0726_folding -> PAS_chr3_0726_misfolding  (cytoplasm)

13616. PAS_chr3_0726 Misfolding
   PAS_chr3_0726_misfolding -> PAS_chr3_0726_subunit  (cytoplasm)

13617. r_PAS_chr3_0726_subunit_degradation
   202 H2O + 202 ATP + PAS_chr3_0726_subunit -> 202 H+ + 202 Phosphate + 6 L-Glutamine + 10 L-Glutamate + 202 ADP + 5 L-Methionine + 12 L-Serine + 11 L-Alanine + 8 L-Aspartate + 8 Glycine + 8 L-Asparagine + 6 L-Arginine + 10 L-Phenylalanine + 9 L-Lysine + 3 L-Tyrosine + 10 L-Threonine + 5 L-Cysteine + 19 L-Leucine + 3 L-Histidine + 7 L-Valine + 9 L-Proline + 8 L-Isoleucine  (cytoplasm)

13618. PAS_chr3_0731 folding into c
   PAS_chr3_0731_peptide -> PAS_chr3_0731_folding  (cytoplasm)

13619. PAS_chr3_0731 Misfolding
   PAS_chr3_0731_folding -> PAS_chr3_0731_misfolding  (cytoplasm)

13620. PAS_chr3_0731 Misfolding
   PAS_chr3_0731_misfolding -> PAS_chr3_0731_subunit  (cytoplasm)

13621. r_PAS_chr3_0731_subunit_degradation
   796 H2O + 796 ATP + PAS_chr3_0731_subunit -> 796 H+ + 796 Phosphate + 22 L-Glutamine + 47 L-Glutamate + 796 ADP + 8 L-Methionine + 44 L-Serine + 63 L-Alanine + 45 L-Aspartate + 40 Glycine + 24 L-Asparagine + 25 L-Arginine + L-Tryptophan + 29 L-Phenylalanine + 50 L-Lysine + 8 L-Tyrosine + 43 L-Threonine + 3 L-Cysteine + 50 L-Leucine + 5 L-Histidine + 49 L-Valine + 20 L-Proline + 38 L-Isoleucine  (cytoplasm)

13622. sec_RAC_complex_formation
   PAS_chr3_0731_folding + PAS_chr1-1_0036_folding + PAS_chr2-1_0282_folding -> sec_RAC_complex  (cytoplasm)

13623. PAS_chr3_0733_Post_translation_PSTA_sec_RAC_complex
   PAS_chr3_0733_peptide -> PAS_chr3_0733_translocate_1  (cytoplasm)

13624. PAS_chr3_0733_Post_translation_PSTA_sec_Ssa1_Ydj1_Snl1_complex
   H2O + ATP + PAS_chr3_0733_translocate_1 -> H+ + Phosphate + ADP + PAS_chr3_0733_translocate_2  (cytoplasm)

13625. PAS_chr3_0733_Post_translation_PSTA_sec_SEC61SEC63C_complex
   PAS_chr3_0733_translocate_2 -> PAS_chr3_0733_translocate_3  (cytoplasm)

13626. PAS_chr3_0733_OG_EROG_Pmt2p_Pmt5p_Pmt1p_Pmt6p_Pmt4p_complex ER O-glycosylation
   Dolichyl phosphate D-mannose + PAS_chr3_0733 -> Dolichyl phosphate + PAS_chr3_0733_OG_M1  (endoplasmic reticulum)

13627. PAS_chr3_0733_OG_M1_ERNG_NG_OSTC_complex ER N-glycosylation
   2 (Glc)3(GlcNAc)2(Man)9(PP-Dol)1 + PAS_chr3_0733_OG_M1 -> 2 Dolichyl phosphate + PAS_chr3_0733_OG_M1_G3M9  (endoplasmic reticulum)

13628. PAS_chr3_0733_OG_M1_ERNG_FLI_NG_Cwh41p_complex ER Glycan trimming I
   2 H2O + PAS_chr3_0733_OG_M1_G3M9 -> 2 D-Glucose + PAS_chr3_0733_OG_M1_G2M9  (endoplasmic reticulum)

13629. PAS_chr3_0733_OG_M1_ERNG_FLII_NG_Rot2p_complex ER Glycan trimming II
   2 H2O + PAS_chr3_0733_OG_M1_G2M9 -> 2 D-Glucose + PAS_chr3_0733_OG_M1_G1M9  (endoplasmic reticulum)

13630. PAS_chr3_0733_OG_M1_ERNG_FLIII_NG_Rot2p_complex ER Glycan trimming III
   2 H2O + PAS_chr3_0733_OG_M1_G1M9 -> 2 D-Glucose + PAS_chr3_0733_OG_M1_M9  (endoplasmic reticulum)

13631. PAS_chr3_0733_OG_M1_ERNG_FLIV_NG_Mns1p_complex ER demanosylation I
   2 H2O + PAS_chr3_0733_OG_M1_M9 -> 2 D-Mannose + PAS_chr3_0733_OG_M1_M8  (endoplasmic reticulum)

13632. PAS_chr3_0733_OG_M1_M8_COPII_TransM_ERGL1B_sec_Sec12p_Sar1p_Sec23p_Sec24p_Bet1p_Bos1p_complex Pre budding complex forming for soluble proteins
   H2O + GTP + PAS_chr3_0733_OG_M1_M8 -> Phosphate + H+ + GDP + PAS_chr3_0733_OG_M1_M8_COP_coated  (endoplasmic reticulum)

13633. PAS_chr3_0733_OG_M1_M8_COPII_TransM_ERGL1B_sec_Sec12p_Sar1p_Shl23p_Lst1p_Bet1p_Bos1p_complex Pre budding complex forming for soluble proteins
   H2O + GTP + PAS_chr3_0733_OG_M1_M8 -> Phosphate + H+ + GDP + PAS_chr3_0733_OG_M1_M8_COP_coated  (endoplasmic reticulum)

13634. PAS chr3 0733 OG M1 M9 ERAD misfold sec Kar2p complex
   14 ATP + 14 H2O + PAS_chr3_0733_OG_M1_M9 -> 14 ADP + 14 Phosphate + 14 H+ + PAS_chr3_0733_OG_M1_M9_misf  (endoplasmic reticulum)

13635. PAS chr3 0733 OG M1 M9 ERAD2B
   PAS_chr3_0733_OG_M1_M9_misf -> PAS_chr3_0733_OG_M1_M9_misf_G1  (endoplasmic reticulum)

13636. PAS_chr3_0733_OG_M1_M9_ER demanosylation_s_ERAD3A_sec_Mns1p_complex
   2 H2O + PAS_chr3_0733_OG_M1_M9_misf_G1 -> 2 D-Mannose + PAS_chr3_0733_OG_M1_M9_misf_G2  (endoplasmic reticulum)

13637. PAS_chr3_0733_OG_M1_M9_ERNG_FL_NG_Htm1p_Pdi1P complex ER demanosylation
   2 H2O + PAS_chr3_0733_OG_M1_M9_misf_G2 -> 2 D-Mannose + PAS_chr3_0733_OG_M1_M9_misf_G3  (endoplasmic reticulum)

13638. PAS chr3 0733 OG M1 M9 GPImisfoldII
   PAS_chr3_0733_OG_M1_M9_misf_G3 -> PAS_chr3_0733_OG_M1_M9_misf_G4  (endoplasmic reticulum)

13639. PAS chr3 0733 OG M1 M9 sec Ubc6p Ubc7p Hrd1p Hrd3p Der1p complex
   PAS_chr3_0733_OG_M1_M9_misf_G4 -> PAS_chr3_0733_OG_M1_M9_misf_G5  (endoplasmic reticulum)

13640. PAS chr3 0733 OG M1 M9 ERADM2 sec Ubc6p Ubc7p Doa10p complex
   PAS_chr3_0733_OG_M1_M9_misf_G4 -> PAS_chr3_0733_OG_M1_M9_misf_G5  (endoplasmic reticulum)

13641. PAS chr3 0733 OG M1 M9 cycle accumulation
   PAS_chr3_0733_OG_M1_M9_misf -> PAS_chr3_0733_OG_M1_M9_misf2  (endoplasmic reticulum)

13642. PAS chr3 0733 OG M1 M9 cycle accumulation sec acc kar2p complex
   140 ATP + 140 H2O + PAS_chr3_0733_OG_M1_M9_misf2 -> 140 ADP + 140 Phosphate + 140 H+ + PAS_chr3_0733_OG_M1_M9_misfolding_acc  (endoplasmic reticulum)

13643. PAS_chr3_0735_Post_translation_PSTA_sec_RAC_complex
   PAS_chr3_0735_peptide -> PAS_chr3_0735_translocate_1  (cytoplasm)

13644. PAS_chr3_0735_Post_translation_PSTA_sec_Ssa1_Ydj1_Snl1_complex
   H2O + ATP + PAS_chr3_0735_translocate_1 -> H+ + Phosphate + ADP + PAS_chr3_0735_translocate_2  (cytoplasm)

13645. PAS_chr3_0735_Post_translation_PSTA_sec_SEC61SEC63C_complex
   PAS_chr3_0735_translocate_2 -> PAS_chr3_0735_translocate_3  (cytoplasm)

13646. PAS_chr3_0741 signal peptide recognition
   PAS_chr3_0741_peptide -> PAS_chr3_0741_translocate_1  (cytoplasm)

13647. PAS_chr3_0741 signal peptide recognition
   PAS_chr3_0741_translocate_1 -> PAS_chr3_0741_translocate_2  (cytoplasm)

13648. Biding of PAS_chr3_0741-SRPC-SRC to the translocator SEC61C SRCPC and SRC dissociation
   2 H2O + 2 GTP + PAS_chr3_0741_translocate_2 -> H+ + 2 Phosphate + 2 GDP + PAS_chr3_0741_translocate_3  (cytoplasm)

13649. Biding of PAS_chr3_0741-SRPC-SRC to the translocator SEC61C alternative SRCPC and SRC dissociation
   2 H2O + 2 GTP + PAS_chr3_0741_translocate_2 -> H+ + 2 Phosphate + 2 GDP + PAS_chr3_0741_translocate_3  (cytoplasm)